Lactobacillus murinus strain UBA3411 (Tjmoutinho/Lactobacillus): Steroid biosynthesis
Organism: Ligilactobacillus murinus
4 reactions and 1 gene.
The model file names no subsystems; reactions are grouped by the subsystem or pathway that their identifiers have in BiGG, VMH, KEGG or MetaCyc, so a group may be only a fragment of its pathway.

1. rxn07312 (rxn07312_c), EC 2.1.1.41
   S-Adenosyl-L-methionine + Cycloartenol <-> S-Adenosyl-homocysteine + H+ + 24-Methylenecycloartanol  (cytosol)
   Genes: 1622_._17_._peg_._1174

2. S-Adenosyl-L-methionine:zymosterol C-methyltransferase (rxn03063_c), EC 2.1.1.41
   S-Adenosyl-L-methionine + Zymosterol <-> S-Adenosyl-homocysteine + H+ + Fecosterol  (cytosol)
   Genes: 1622_._17_._peg_._1174

3. (S)-2,3-Epoxysqualene mutase (cyclizing, lanosterol-forming) (rxn02290_c), EC 5.4.99.7
   Lanosterol -> Squalene 2,3-oxide  (cytosol)

4. squalene,NADPH:oxygen oxidoreductase (2,3-epoxidizing) (rxn02063_c), EC 1.14.13.132, 1.14.99.7
   H2O + NADP + Squalene 2,3-oxide -> NADPH + O2 + H+ + Supraene  (cytosol)